Transport, Outer Membrane Porin in an organism or community that the file does not name
Subsystem of SRR9222422.asm1 (Gibbons-Lab/2021_microbiome_course_data), a genome-scale metabolic model of an organism or community that the file does not name. It holds 82 reactions and 7 genes.
The model file names no subsystems; reactions are grouped by the subsystem or pathway that their identifiers have in BiGG, VMH, KEGG or MetaCyc, so a group may be only a fragment of its pathway.

1. 23cAMP transport via diffusion (extracellular to periplasm) (23CAMPtex)
   2',3'-Cyclic AMP [extracellular space] ⇌ 2',3'-Cyclic AMP [periplasm]

2. 23cCMP transport via diffusion (extracellular to periplasm) (23CCMPtex)
   2',3'-Cyclic CMP [extracellular space] ⇌ 2',3'-Cyclic CMP [periplasm]

3. 23cGMP transport via diffusion (extracellular to periplasm) (23CGMPtex)
   2',3'-Cyclic GMP [extracellular space] ⇌ 2',3'-Cyclic GMP [periplasm]

4. 23cUMP transport via diffusion (extracellular to periplasm) (23CUMPtex)
   2',3'-Cyclic UMP [extracellular space] ⇌ 2',3'-Cyclic UMP [periplasm]

5. 4-aminobutyrate transport via diffusion (extracellular to periplasm) (ABUTtex)
   4-Aminobutanoate [extracellular space] ⇌ 4-Aminobutanoate [periplasm]

6. N-Acetyl-D-glucosamine transport via diffusion (extracellular to periplasm) (ACGAtex)
   N-Acetyl-D-glucosamine [extracellular space] ⇌ N-Acetyl-D-glucosamine [periplasm]

7. Acetate transport via diffusion (extracellular to periplasm) (ACtex)
   Acetate [extracellular space] ⇌ Acetate [periplasm]

8. Adenine transport via diffusion (extracellular to periplasm) (ADEtex)
   Adenine [extracellular space] ⇌ Adenine [periplasm]

9. AEP transport via diffusion extracellular to periplasm (AEPtex)
   2-Aminoethylphosphonate [extracellular space] ⇌ 2-Aminoethylphosphonate [periplasm]

10. D-alanyl-D-alanine (DalaDala) transport via diffusion (extracellular to periplasm) (ALAALAtex)
   D-Alanyl-D-alanine [extracellular space] ⇌ D-Alanyl-D-alanine [periplasm]

11. L-alanine transport via diffusion (extracellular to periplasm) (ALAtex)
   L-Alanine [extracellular space] ⇌ L-Alanine [periplasm]

12. Allose transport via diffusion (extracellular to periplasm) (ALLtex)
   D-Allose [extracellular space] ⇌ D-Allose [periplasm]

13. GlcNAc-anhMurNAc transport via diffusion (extracellular to periplasm) (ANHGMtex)
   N-Acetyl-D-glucosamine(anhydrous)N-Acetylmuramic acid [extracellular space] ⇌ N-Acetyl-D-glucosamine(anhydrous)N-Acetylmuramic acid [periplasm]

14. Arbutin transport via diffusion (extracellular to periplasm) (ARBTtex)
   Arbutin [extracellular space] → Arbutin [periplasm]

15. L-arginine transport via diffusion (extracellular to periplasm) (ARGtex)
   L-Arginine [extracellular space] ⇌ L-Arginine [periplasm]

16. L-asparagine transport via diffusion (extracellular to periplasm) (ASNtex)
   L-Asparagine [extracellular space] ⇌ L-Asparagine [periplasm]

17. Calcium (Ca+2) transport via diffusion (extracellular to periplasm) (CA2tex), EC 3.6.3.8
   Calcium [extracellular space] ⇌ Calcium [periplasm]
   Genes: k79_120_9

18. Cadmium (Cd+2) transport via diffusion (extracellular to periplasm) (CD2tex)
   Cadmium [extracellular space] ⇌ Cadmium [periplasm]

19. Chitobiose transport via diffusion (extracellular to periplasm) (CHTBStex)
   N,N'-diacetylchitobiose [extracellular space] ⇌ N,N'-diacetylchitobiose [periplasm]

20. Chloramphenicol transport via diffusion (extracellular to periplasm) (CMtex)
   Chloramphenicol [extracellular space] ⇌ Chloramphenicol [periplasm]

21. CO2 transport via diffusion (extracellular to periplasm) (CO2tex)
   CO2 [extracellular space] ⇌ CO2 [periplasm]
   Genes: none (spontaneous)

22. L-carnitine transport via diffusion (extracellular to periplasm) (CRNtex)
   L-Carnitine [extracellular space] ⇌ L-Carnitine [periplasm]

23. Cytidine transport via diffusion (extracellular to periplasm) (CYTDtex)
   Cytidine [extracellular space] ⇌ Cytidine [periplasm]

24. DAMP transport via diffusion (extracellular to periplasm) (DAMPtex)
   DAMP [extracellular space] ⇌ DAMP [periplasm]

25. DCMP transport via diffusion (extracellular to periplasm) (DCMPtex)
   DCMP [extracellular space] ⇌ DCMP [periplasm]

26. 2-dehydro-3-deoxy-D-gluconate transport via diffusion (extracellular to periplasm) (DDGLCNtex)
   2-Dehydro-3-deoxy-D-gluconate [extracellular space] ⇌ 2-Dehydro-3-deoxy-D-gluconate [periplasm]

27. DTMP transport via diffusion (extracellular to periplasm) (DTMPtex)
   DTMP [extracellular space] ⇌ DTMP [periplasm]

28. DUMP transport via diffusion (extracellular to periplasm) (DUMPtex)
   DUMP [extracellular space] ⇌ DUMP [periplasm]

29. Iron (II) transport via diffusion (extracellular to periplasm) (FE2tex)
   Fe2+ [extracellular space] ⇌ Fe2+ [periplasm]
   Genes: k79_36_81

30. Glycero-3-phosphocholine transport via diffusion (extracellular to periplasm) (G3PCtex)
   Sn-Glycero-3-phosphocholine [extracellular space] ⇌ Sn-Glycero-3-phosphocholine [periplasm]

31. Glycero-3-phosphoethanolamine transport via diffusion (extracellular to periplasm) (G3PEtex)
   Sn-Glycero-3-phosphoethanolamine [extracellular space] ⇌ Sn-Glycero-3-phosphoethanolamine [periplasm]

32. Glycerophoglycerol transport via diffusion (extracellular to periplasm) (G3PGtex)
   Glycerophosphoglycerol [extracellular space] ⇌ Glycerophosphoglycerol [periplasm]

33. Glycero-3-phospho-1-inositol transport via diffusion (extracellular to periplasm) (G3PItex)
   Sn-Glycero-3-phospho-1-inositol [extracellular space] ⇌ Sn-Glycero-3-phospho-1-inositol [periplasm]

34. Glycerophosphserine transport via diffusion (extracellular to periplasm) (G3PStex)
   Glycerophosphoserine [extracellular space] ⇌ Glycerophosphoserine [periplasm]

35. D-glucuronat transport via diffusion (extracellular to periplasm) (GLCURtex)
   D-Glucuronate [extracellular space] ⇌ D-Glucuronate [periplasm]

36. L-glutamine transport via diffusion (extracellular to periplasm) (GLNtex)
   L-Glutamine [extracellular space] ⇌ L-Glutamine [periplasm]

37. Glycine betaine transport via diffusion (extracellular to periplasm) (GLYBtex)
   Glycine betaine [extracellular space] ⇌ Glycine betaine [periplasm]

38. Glycerol-2-phosphate transport via diffusion (extracellular to periplasm) (GLYC2Ptex)
   Glycerol 2-phosphate [extracellular space] ⇌ Glycerol 2-phosphate [periplasm]

39. Glycine transport via diffusion (extracellular to periplasm) (GLYtex)
   Glycine [extracellular space] ⇌ Glycine [periplasm]

40. Guanosine transport via diffusion (extracellular to periplasm) (GSNtex)
   Guanosine [extracellular space] ⇌ Guanosine [periplasm]

41. H2O transport via diffusion (extracellular to periplasm) (H2Otex)
   H2O [extracellular space] ⇌ H2O [periplasm]
   Genes: none (spontaneous)

42. H2s transport via diffusion (extracellular to periplasm) (H2Stex)
   Hydrogen sulfide [extracellular space] ⇌ Hydrogen sulfide [periplasm]

43. Hydrogen transport via diffusion (extracellular to periplasm) (H2tex)
   Hydrogen [extracellular space] ⇌ Hydrogen [periplasm]
   Genes: k79_68_104 and k79_68_105 and k79_68_113

44. Mercury (Hg+2) transport via diffusion (extracellular to periplasm) (HG2tex)
   Mercury charged 2 [extracellular space] ⇌ Mercury charged 2 [periplasm]

45. L-histidine transport via diffusion (extracellular to periplasm) (HIStex)
   L-Histidine [extracellular space] ⇌ L-Histidine [periplasm]

46. Inositol transport via diffusion (extracellular to periplasm) (INSTtex)
   Myo-Inositol [extracellular space] ⇌ Myo-Inositol [periplasm]

47. L-alanyl-L-glutamate transport via diffusion (extracellular to periplasm) (LALALGLUtex)
   L-alanine-L-glutamate [extracellular space] ⇌ L-alanine-L-glutamate [periplasm]

48. Lactose transport via diffusion (extracellular to periplasm) (LCTStex)
   Lactose [extracellular space] ⇌ Lactose [periplasm]

49. L-lysine transport via diffusion (extracellular to periplasm) (LYStex)
   L-Lysine [extracellular space] ⇌ L-Lysine [periplasm]

50. 2-O-alpha-mannosyl-D-glycerate transport via diffusion (extracellular to periplasm) (MANGLYCtex)
   2(alpha-D-Mannosyl)-D-glycerate [extracellular space] ⇌ 2(alpha-D-Mannosyl)-D-glycerate [periplasm]

51. D-mannose transport via diffusion (extracellular to periplasm) (MANtex)
   D-Mannose [extracellular space] ⇌ D-Mannose [periplasm]

52. Methanol transport via diffusion (extracellular to periplasm) (MEOHtex)
   Methanol [extracellular space] ⇌ Methanol [periplasm]
   Genes: none (spontaneous)

53. D-methionine transport via diffusion (extracellular to periplasm) (METDtex)
   D-Methionine [extracellular space] ⇌ D-Methionine [periplasm]

54. Magnesium (Mg+2) transport via diffusion (extracellular to periplasm) (MG2tex)
   Magnesium [extracellular space] ⇌ Magnesium [periplasm]
   Genes: k79_36_62

55. Ammonia transport via diffusion (extracellular to periplasm) (NH4tex)
   Ammonium [extracellular space] ⇌ Ammonium [periplasm]
   Genes: none (spontaneous)

56. Nickel transport via diffusion (extracellular to periplasm) (NI2tex)
   Nickel [extracellular space] ⇌ Nickel [periplasm]

57. NMN transport via diffusion (extracellular to periplasm) (NMNtex)
   NMN [extracellular space] ⇌ NMN [periplasm]

58. Nitrite transport via diffusion (extracellular to periplasm) (NO2tex)
   Nitrite [extracellular space] ⇌ Nitrite [periplasm]

59. Nitrate transport via diffusion (extracellular to periplasm) (NO3tex)
   Nitrate [extracellular space] ⇌ Nitrate [periplasm]

60. Oxygen transport via diffusion (extracellular to periplasm) (O2tex)
   O2 [extracellular space] ⇌ O2 [periplasm]
   Genes: none (spontaneous)

61. Ornithine transport via diffusion (extracellular to periplasm) (ORNtex)
   Ornithine [extracellular space] ⇌ Ornithine [periplasm]

62. Phenethylacetaldehyde transport via diffusion (extracellular to periplasm) (PACALDtex)
   Phenylacetaldehyde [extracellular space] ⇌ Phenylacetaldehyde [periplasm]

63. Phenethylamine transport via diffusion (extracellular to periplasm) (PEAMNtex)
   Phenethylamine [extracellular space] ⇌ Phenethylamine [periplasm]

64. L-Prolinylglycine transport via diffusion (extracellular to periplasm) (PROGLYtex)
   L-Prolinylglycine [extracellular space] ⇌ L-Prolinylglycine [periplasm]

65. L-proline transport via diffusion (extracellular to periplasm) (PROtex)
   L-Proline [extracellular space] ⇌ L-Proline [periplasm]

66. Pseudouridine transport via diffusion (extracellular to periplasm) (PSURItex)
   Pseudouridine [extracellular space] ⇌ Pseudouridine [periplasm]

67. Putrescine transport via diffusion (extracellular to periplasm) (PTRCtex)
   Putrescine [extracellular space] ⇌ Putrescine [periplasm]

68. Ribose 5-phosphate transport via diffusion (extracellular to periplasm) (R5Ptex)
   Alpha-D-Ribose 5-phosphate [extracellular space] ⇌ Alpha-D-Ribose 5-phosphate [periplasm]

69. Raffinose transport transport via diffusion extracellular to periplasm (RAFFtex)
   Raffinose [extracellular space] ⇌ Raffinose [periplasm]

70. Selenate transport via diffusion (extracellular to periplasm) (SELtex)
   Selenate [extracellular space] ⇌ Selenate [periplasm]

71. Selenite transport via diffusion (extracellular to periplasm) (SLNTtex)
   Selenite [extracellular space] ⇌ Selenite [periplasm]

72. Sulfite transport via diffusion (extracellular to periplasm) (SO3tex)
   Sulfite [extracellular space] ⇌ Sulfite [periplasm]

73. Sulfate transport via diffusion (extracellular to periplasm) (SO4tex)
   Sulfate [extracellular space] ⇌ Sulfate [periplasm]
   Genes: k79_84_54

74. Sucrose transport transport via diffusion (extracellular to periplasm) (SUCRtex)
   Sucrose [extracellular space] ⇌ Sucrose [periplasm]

75. D Tagatose transport via diffusion extracellular to periplasm (TAGtex)
   D-Tagatose [extracellular space] ⇌ D-Tagatose [periplasm]

76. Tetrathionate transport via diffusion extracellular to periplasm (TETtex)
   Tetrathionate [extracellular space] ⇌ Tetrathionate [periplasm]

77. Phospho-L-threonine transport via diffusion (extracellular to periplasm) (THRPtex)
   L-Threonine O-3-phosphate [extracellular space] ⇌ L-Threonine O-3-phosphate [periplasm]

78. Trehalose transport via diffusion (extracellular to periplasm) (TREtex)
   Trehalose [extracellular space] ⇌ Trehalose [periplasm]

79. UDPglucose transport via diffusion (extracellular to periplasm) (UDPGtex)
   UDPglucose [extracellular space] ⇌ UDPglucose [periplasm]

80. Uric acid transport (URATEtex)
   Urate [extracellular space] ⇌ Urate [periplasm]

81. Uracil transport via diffusion (extracellular to periplasm) (URAtex)
   Uracil [extracellular space] ⇌ Uracil [periplasm]

82. D-xylose transport via diffusion (extracellular to periplasm) (XYLtex)
   D-Xylose [extracellular space] ⇌ D-Xylose [periplasm]